Drug metabolism in Homo sapiens (part 3 of 4)
Subsystem of Generic genome-scale metabolic model of Homo sapiens (QuantitativeBiology/ai-hackathon-humangem), a genome-scale metabolic model of Homo sapiens. It holds 572 reactions and 54 genes.

- 4-hydroxy-atorvastatin-lactone / para-hydroxy-atorvastatin lactone [endoplasmic reticulum] ⇌ 4-hydroxy-atorvastatin-lactone / para-hydroxy-atorvastatin lactone [cytosol]. 4HATVLACitr, no gene assigned.
- H2O + 4-hydroxy-atorvastatin-lactone / para-hydroxy-atorvastatin lactone → H+ + 4-hydroxy-atorvastatin-acid / para-hydroxy-atorvastatin acid in the cytosol. conversion of 4-hydroxy-atorvastatin-lactone to its acid form in hepatocytes (EC 3.1.1.2), encoded by PON3. PMID 11038166, 14531725, 11950779.
- ATP [cytosol] + H2O [cytosol] + 4-hydroxy-atorvastatin-acid / para-hydroxy-atorvastatin acid [cytosol] → ADP [cytosol] + H+ [cytosol] + Pi [cytosol] + 4-hydroxy-atorvastatin-acid / para-hydroxy-atorvastatin acid [extracellular]. efflux of 4-hydroxy-atorvastatin-acid into bile, encoded by ABCC2 or ABCB1. PMID 17470524, 16258024.
- 4-hydroxy-atorvastatin-acid / para-hydroxy-atorvastatin acid [cytosol] ⇌ 4-hydroxy-atorvastatin-acid / para-hydroxy-atorvastatin acid [extracellular]. efflux of 4-hydroxy-atorvastatin-acid into portal blood, no gene assigned. PMID 14531725, 9804052, 12036392, 18720283.
- ATP + 4-hydroxy-atorvastatin-acid / para-hydroxy-atorvastatin acid → AMP + PPi + 4-hydroxy-atorvastatin-lactone / para-hydroxy-atorvastatin lactone in the cytosol. conversion of 4-hydroxy-atorvastatin-lactone to its acid form in hepatocytes, no gene assigned. PMID 11038166, 14531725, 11950779.
- ATP [cytosol] + H2O [cytosol] + 4-hydroxy-atorvastatin-lactone / para-hydroxy-atorvastatin lactone [cytosol] → ADP [cytosol] + H+ [cytosol] + Pi [cytosol] + 4-hydroxy-atorvastatin-lactone / para-hydroxy-atorvastatin lactone [extracellular]. efflux of 4-hydroxy-atorvastatin-lactone into bile, encoded by ABCC2 or ABCB1. PMID 17470524, 16258024.
- 4-hydroxy-atorvastatin-lactone / para-hydroxy-atorvastatin lactone [cytosol] ⇌ 4-hydroxy-atorvastatin-lactone / para-hydroxy-atorvastatin lactone [extracellular]. efflux of 4-hydroxy-atorvastatin-lactone into portal blood, no gene assigned. PMID 14531725, 9804052, 12036392, 18720283.
- 4-hydroxy-atorvastatin-acid / para-hydroxy-atorvastatin acid [endoplasmic reticulum] ⇌ 4-hydroxy-atorvastatin-acid / para-hydroxy-atorvastatin acid [cytosol]. 4HATVACIDitr, no gene assigned.
- UDP-glucuronate + atorvastatin-lactone → H+ + UDP + atorvastatin-lactone-ether-glucuronide / G3 in the endoplasmic reticulum. UDP glucuronosyltransferase (atorvastatin-lactone) (EC 2.4.1.17), encoded by UGT2B7 or UGT1A1 or UGT1A8 or UGT1A3 or UGT1A4. PMID 17470524.
- H2O + atorvastatin-lactone-ether-glucuronide / G3 → glucuronate + atorvastatin-lactone in the endoplasmic reticulum. atorvastatin-lactone-ether... hydrolysis, no gene assigned. PMID 17470524.
- atorvastatin-acid [cytosol] ⇌ atorvastatin-acid [endoplasmic reticulum]. ATVACIDitr, no gene assigned.
- H+ + NADPH + O2 + atorvastatin-acid → H2O + NADP+ + 2-hydroxy-atorvastatin-acid / ortho-hydroxy-atorvastatin acid in the endoplasmic reticulum. oxidation of atorvastatin acid to 2-hydroxy-atorvastatin-acid in hepatocytes (EC 1.14.13.-, 1.14.14.1), encoded by CYP3A5 or CYP2C8 or CYP3A4. PMID 14531725, 9804052, 12036392, 15998357, 16388406, 18720283.
- UDP-glucuronate + 2-hydroxy-atorvastatin-acid / ortho-hydroxy-atorvastatin acid → UDP + 2-hydroxy-atorvastatin-acyl-glucuronide in the endoplasmic reticulum. glucuronidation of 2-hydroxy-atorvastatin-acid in hepatocytes (EC 2.4.1.17), encoded by UGT1A3 or UGT1A4. PMID 17470524, 16258024.
- 2-hydroxy-atorvastatin-acyl-glucuronide [endoplasmic reticulum] ⇌ 2-hydroxy-atorvastatin-acyl-glucuronide [cytosol]. 2HATVACIDGLUCitr, no gene assigned.
- ATP [cytosol] + H2O [cytosol] + 2-hydroxy-atorvastatin-acyl-glucuronide [cytosol] → ADP [cytosol] + H+ [cytosol] + Pi [cytosol] + 2-hydroxy-atorvastatin-acyl-glucuronide [extracellular]. efflux of 2-hydroxy-atorvastatin-acyl-glucuronide into bile, encoded by ABCC2 or ABCB1. PMID 17470524, 16258024.
- 2-hydroxy-atorvastatin-acid / ortho-hydroxy-atorvastatin acid [endoplasmic reticulum] ⇌ 2-hydroxy-atorvastatin-acid / ortho-hydroxy-atorvastatin acid [cytosol]. 2HATVACIDitr, no gene assigned.
- ATP + 2-hydroxy-atorvastatin-acid / ortho-hydroxy-atorvastatin acid → AMP + PPi + 2-hydroxy-atorvastatin-lactone / ortho-hydroxy-atorvastatin lactone in the cytosol. conversion of 2-hydroxy-atorvastatin-acid to its lactone form in hepatocytes, no gene assigned. PMID 11038166, 14531725, 11950779.
- H2O + 2-hydroxy-atorvastatin-lactone / ortho-hydroxy-atorvastatin lactone → H+ + 2-hydroxy-atorvastatin-acid / ortho-hydroxy-atorvastatin acid in the cytosol. conversion of 2-hydroxy-atorvastatin-lactone to its acid form in hepatocytes (EC 3.1.1.2), encoded by PON3. PMID 11038166, 14531725, 11950779.
- ATP [cytosol] + H2O [cytosol] + 2-hydroxy-atorvastatin-acid / ortho-hydroxy-atorvastatin acid [cytosol] → ADP [cytosol] + H+ [cytosol] + Pi [cytosol] + 2-hydroxy-atorvastatin-acid / ortho-hydroxy-atorvastatin acid [extracellular]. efflux of 2-hydroxy-atorvastatin-acid into bile, encoded by ABCC2 or ABCB1. PMID 17470524, 16258024.
- 2-hydroxy-atorvastatin-acid / ortho-hydroxy-atorvastatin acid [cytosol] ⇌ 2-hydroxy-atorvastatin-acid / ortho-hydroxy-atorvastatin acid [extracellular]. efflux of 2-hydroxy-atorvastatin-acid into portal blood, no gene assigned. PMID 14531725, 9804052, 12036392, 18720283.
- ATP [cytosol] + H2O [cytosol] + 2-hydroxy-atorvastatin-lactone / ortho-hydroxy-atorvastatin lactone [cytosol] → ADP [cytosol] + H+ [cytosol] + Pi [cytosol] + 2-hydroxy-atorvastatin-lactone / ortho-hydroxy-atorvastatin lactone [extracellular]. efflux of 2-hydroxy-atorvastatin-lactone into bile, encoded by ABCC2 or ABCB1. PMID 17470524, 16258024.
- 2-hydroxy-atorvastatin-lactone / ortho-hydroxy-atorvastatin lactone [cytosol] ⇌ 2-hydroxy-atorvastatin-lactone / ortho-hydroxy-atorvastatin lactone [extracellular]. efflux of 2-hydroxy-atorvastatin-lactone into portal blood, no gene assigned. PMID 14531725, 9804052, 12036392, 18720283.
- H+ + NADPH + O2 + atorvastatin-acid → H2O + NADP+ + 4-hydroxy-atorvastatin-acid / para-hydroxy-atorvastatin acid in the endoplasmic reticulum. oxidation of atorvastatin acid to 4-hydroxy-atorvastatin-acid in hepatocytes (EC 1.14.13.-, 1.14.14.1), encoded by CYP3A5 or CYP2C8 or CYP3A4. PMID 14531725, 9804052, 12036392, 15998357, 16388406, 18720283.
- UDP-glucuronate + atorvastatin-acid → UDP + atorvastatin-acyl-glucuronide / G2 in the endoplasmic reticulum. UDP glucuronosyltransferase (atorvastatin-acid) (EC 2.4.1.17), encoded by UGT2B7 or UGT1A1 or UGT1A8 or UGT1A3 or UGT1A4. PMID 17470524.
- atorvastatin-acyl-glucuronide / G2 → glucuronate + atorvastatin-lactone in the endoplasmic reticulum. spontaneous conversion of glucuronide (G2) to lactone form of atorvastatin, no gene assigned. PMID 17470524.
- 2 UDP-glucuronate + atorvastatin-acid → 2 H+ + 2 UDP + atorvastatin-ether-glucuronide -G1 in the endoplasmic reticulum. UDP glucuronosyltransferase (atorvastatin-acid) (EC 2.4.1.17), encoded by UGT1A9 or UGT1A3 or UGT1A4. PMID 17470524.
- 2 H2O + atorvastatin-ether-glucuronide -G1 → 2 glucuronate + atorvastatin-acid in the endoplasmic reticulum. atorvastatin-ether-glucuronide -G1 hydrolysis, no gene assigned. PMID 17470524.
- AKG [cytosol] + Na+ [extracellular] + Torasemide [extracellular] ⇌ AKG [extracellular] + Na+ [cytosol] + Torasemide [cytosol]. uptake of torasemide into hepatocytes via OAT1, encoded by SLC22A6. PMID 15039295, 16934049, 15592327, 10919840.
- Torasemide [extracellular] ⇌ Torasemide [cytosol]. uptake of torasemide into enterocytes via diffusion, no gene assigned.
- Torasemide [cytosol] ⇌ Torasemide [endoplasmic reticulum]. TMDitr, no gene assigned.
- H+ + NADPH + O2 + Torasemide → H2O + NADP+ + Torasemide-M1 in the endoplasmic reticulum. tolyl methylhydroxylation of torasemide in hepatocytes (EC 1.14.13.-), encoded by CYP2C9. PMID 7891318, 9474471, 15592327, 16969365, 19442083.
- O2 + Torasemide-M1 → H+ + H2O + Torasemide-M5 in the endoplasmic reticulum. oxidation of torasemide-M1 to M5 in hepatocytes (EC 1.14.13.-), encoded by CYP2C9. PMID 7891318, 9474471, 15592327, 16969365, 19442083.
- Torasemide-M5 [cytosol] ⇌ Torasemide-M5 [endoplasmic reticulum]. TMDM5itr, no gene assigned.
- Torasemide-M1 [endoplasmic reticulum] ⇌ Torasemide-M1 [cytosol]. TMDM1itr, no gene assigned.
- H+ + NADPH + O2 + Torasemide → H2O + NADP+ + Torasemide-M3 in the endoplasmic reticulum. hydroxylation of torasemide to torasemide-M3 in hepatocytes, no gene assigned. PMID 7891318, 9474471, 15592327, 16969365, 19442083.
- Torasemide-M3 [cytosol] ⇌ Torasemide-M3 [endoplasmic reticulum]. TMDM3itr, no gene assigned.
- ATP [cytosol] + H2O [cytosol] + Losartan [cytosol] → ADP [cytosol] + H+ [cytosol] + Pi [cytosol] + Losartan [extracellular]. efflux of losartan by P-gp from the enterocytes into lumen (EC 7.6.2.2), encoded by ABCB1. PMID 20103563.
- Losartan [extracellular] ⇌ Losartan [cytosol]. uptake of losartan via diffusion into enterocytes, no gene assigned. PMID 10725273, 18824524.
- Losartan [cytosol] ⇌ Losartan [endoplasmic reticulum]. LSTNitr, no gene assigned.
- O2 + Losartan → H+ + H2O + Losartan-E3174/ losartan-M6 in the endoplasmic reticulum. oxidation of losartan to active metabolite EXP3174 (M6) in hepatocytes (EC 1.14.13.-), encoded by CYP2C9 or CYP3A4. PMID 16029066, 7736913, 1352222, 8529329, 7736926, 11408373.
- UDP-glucuronate + Losartan-E3174/ losartan-M6 → UDP + Losartan-M4 (glucuronide derivative) in the endoplasmic reticulum. glucuronidation of losartan-M6 to losartan-M4 in hepatocytes, no gene assigned. PMID 16029066, 1352222, 18378273.
- Losartan-M4 (glucuronide derivative) [cytosol] ⇌ Losartan-M4 (glucuronide derivative) [endoplasmic reticulum]. LSTNM4itr, no gene assigned.
- Losartan-E3174/ losartan-M6 [endoplasmic reticulum] ⇌ Losartan-E3174/ losartan-M6 [cytosol]. LST4EXPitr, no gene assigned.
- UDP-glucuronate + Losartan → UDP + Losartan-N1-glucuronide in the endoplasmic reticulum. formation of losartan-N1-glucuronide in hepatocytes (EC 2.4.1.17), encoded by UGT1A10. PMID 18378273.
- Losartan-N1-glucuronide [cytosol] ⇌ Losartan-N1-glucuronide [endoplasmic reticulum]. LSTN1GLUCitr, no gene assigned.
- H+ + NADPH + O2 + Losartan → H2O + NADP+ + Losartan-M1 in the endoplasmic reticulum. oxidation of losartan to Losartan-M1 in hepatocytes (EC 1.14.13.-), encoded by CYP2C9 or CYP3A4. PMID 16029066, 1352222, 18378273.
- Losartan-M1 [cytosol] ⇌ Losartan-M1 [endoplasmic reticulum]. LSTNM1itr, no gene assigned.
- H+ + NADPH + O2 + Losartan → H2O + NADP+ + Losartan-M2 in the endoplasmic reticulum. oxidation of losartan to Losartan-M2 in hepatocytes (EC 1.14.13.-), encoded by CYP2C9 or CYP3A4. PMID 16029066, 1352222, 18378273.
- Losartan-M2 [cytosol] ⇌ Losartan-M2 [endoplasmic reticulum]. LSTNM2itr, no gene assigned.
- H+ + NADPH + O2 + Losartan → H2O + NADP+ + Losartan-M5 in the endoplasmic reticulum. oxidation of losartan to Losartan-M5 in hepatocytes (EC 1.14.13.-), encoded by CYP2C9 or CYP3A4. PMID 16029066, 1352222, 18378273.
- Losartan-M5 [cytosol] ⇌ Losartan-M5 [endoplasmic reticulum]. LSTNM5itr, no gene assigned.
- UDP-glucuronate + Losartan → UDP + Losartan-N2-glucuronide / Losartan-M7 in the endoplasmic reticulum. UDP glucuronosyltransferase (Losartan) (EC 2.4.1.17), encoded by UGT2B7 or UGT2B17 or UGT1A9 or UGT1A1 or UGT1A8 or UGT1A10 or UGT1A3 or UGT1A7 or UGT1A4. PMID 16029066, 1352222, 18378273.
- Losartan-N2-glucuronide / Losartan-M7 [endoplasmic reticulum] ⇌ Losartan-N2-glucuronide / Losartan-M7 [cytosol]. LSTNM7itr, no gene assigned.
- Losartan-N2-glucuronide / Losartan-M7 [extracellular] ⇌ Losartan-N2-glucuronide / Losartan-M7 [cytosol]. uptake of Losartan-N2-glucuronide / Losartan-M7 into hepatocytes via diffusion, no gene assigned. PMID 16029066.
- Losartan-N1-glucuronide [cytosol] ⇌ Losartan-N1-glucuronide [extracellular]. efflux of Losartan-N1-glucuronide into hepatic vein, no gene assigned. PMID 9918907, 16029066, 9518174, 1352222.
- Losartan-M1 [cytosol] ⇌ Losartan-M1 [extracellular]. efflux of Losartan-M1 into hepatic vein, no gene assigned. PMID 9918907, 16029066, 9518174, 1352222.
- Losartan-M2 [cytosol] ⇌ Losartan-M2 [extracellular]. efflux of Losartan-M2 into hepatic vein, no gene assigned. PMID 9918907, 16029066, 9518174, 1352222.
- Losartan-M4 (glucuronide derivative) [cytosol] ⇌ Losartan-M4 (glucuronide derivative) [extracellular]. efflux of Losartan-M4 (glucuronide derivative) into hepatic vein, no gene assigned. PMID 9918907, 16029066, 9518174, 1352222.
- Losartan-M5 [cytosol] ⇌ Losartan-M5 [extracellular]. efflux of Losartan-M5 into hepatic vein, no gene assigned. PMID 9918907, 16029066, 9518174, 1352222.
- ATP [cytosol] + H2O [cytosol] + N-desmethyl-rosuvastatin [cytosol] → ADP [cytosol] + H+ [cytosol] + Pi [cytosol] + N-desmethyl-rosuvastatin [extracellular]. efflux of N-desmethyl-rosuvastatin into bile (EC 7.6.2.2), encoded by ABCG2. https://link.springer.com/chapter/10.1007/978-1-4419-0840-7_2
- NADP+ + nifedipine → H+ + NADPH + Nitropyridine metabolite of nifedipine in the cytosol. oxidation of nifepine to nitropyridine metabolite in hepatocytes, no gene assigned. PMID 3203042, 12814972, 3609112. MetaNetX MNXR159779.
- Nitropyridine metabolite of nifedipine [cytosol] ⇌ Nitropyridine metabolite of nifedipine [extracellular]. exit of nitropyridine metabolite of nifedipine into portal vein, no gene assigned. PMID 3203042.
- Nitropyridine metabolite of nifedipine [cytosol] ⇌ Nitropyridine metabolite of nifedipine [endoplasmic reticulum]. NFDNPYitr, no gene assigned.
- SAH + Nitropyridine metabolite of nifedipine → SAM + acid metabolite of nifedipine in the endoplasmic reticulum. demethylation of nitropyridine metabolite of nifedipine in hepatocytes, no gene assigned. PMID 3203042, 12814972, 3609112.
- H+ + NADPH + O2 + acid metabolite of nifedipine → H2O + NADP+ + hydroxy metabolite of nifedipine in the endoplasmic reticulum. oxidation of acid metabolite of nifedipine in hepatocytes (EC 1.14.13.-, 1.14.14.1), encoded by CYP3A5 or CYP3A4. PMID 3203042, 12814972, 3609112.
- hydroxy metabolite of nifedipine [endoplasmic reticulum] ⇌ hydroxy metabolite of nifedipine [cytosol]. NFDOHitr, no gene assigned.
- H+ + hydroxy metabolite of nifedipine ⇌ H2O + lactone form of nifedipine in the cytosol. lactonization of hydroxy metabolite of nifedipine in hepatocytes, no gene assigned. PMID 3203042, 12814972, 3609112.
- lactone form of nifedipine [cytosol] ⇌ lactone form of nifedipine [extracellular]. exit of lactone form of nifedipine into portal vein, no gene assigned. PMID 3203042.
- hydroxy metabolite of nifedipine [cytosol] ⇌ hydroxy metabolite of nifedipine [extracellular]. exit of hydroxy metabolite of nifedipine into portal vein, no gene assigned. PMID 3203042.
- acid metabolite of nifedipine [endoplasmic reticulum] ⇌ acid metabolite of nifedipine [cytosol]. NFDACitr, no gene assigned.
- acid metabolite of nifedipine [cytosol] ⇌ acid metabolite of nifedipine [extracellular]. exit of acid metabolite of nifedipine into portal vein, no gene assigned. PMID 3203042.
- ATP [cytosol] + H2O [cytosol] + pitavastatin-M3 [cytosol] → ADP [cytosol] + H+ [cytosol] + Pi [cytosol] + pitavastatin-M3 [extracellular]. efflux of pitavastatin-M3 into bile (EC 7.6.2.2), encoded by ABCG2. https://link.springer.com/chapter/10.1007/978-1-4419-0840-7_2
- ATP [cytosol] + H2O [cytosol] + rosuvastatin-5S-lactone [cytosol] → ADP [cytosol] + H+ [cytosol] + Pi [cytosol] + rosuvastatin-5S-lactone [extracellular]. efflux of rosuvastatin-5S-lactone into bile (EC 7.6.2.2), encoded by ABCG2. https://link.springer.com/chapter/10.1007/978-1-4419-0840-7_2
- H2O + rosuvastatin-5S-lactone → H+ + rosuvastatin in the cytosol. conversion of lactone to open acid form of rosuvastatin (EC 3.1.1.81), encoded by PON3. PMID 14693307, 11256847, 22108655, 11950779, 15801541.
- ATP [cytosol] + H2O [cytosol] + thiomethyl-sulphoxide-acetaminophen-glucuronide [cytosol] → ADP [cytosol] + H+ [cytosol] + Pi [cytosol] + thiomethyl-sulphoxide-acetaminophen-glucuronide [extracellular]. efflux of thiomethyl-sulphoxide-acetaminophen-glucuronide into hepatic vein, no gene assigned. PMID 1026559, 11215692.
- 3-hydroxy-acetaminophen [cytosol] ⇌ 3-hydroxy-acetaminophen [endoplasmic reticulum]. 3OHACMPitr, no gene assigned.
- AM1Ac (cyclosporine) [cytosol] ⇌ AM1Ac (cyclosporine) [endoplasmic reticulum]. AM1ACCSitr, no gene assigned.
- AM1c-glucuronide (cyclosporine) [cytosol] ⇌ AM1c-glucuronide (cyclosporine) [endoplasmic reticulum]. AM1CGLCitr, no gene assigned.
- 31-O-Desmethyl,19-Hydroxy,37, 39-Epoxy-tacrolimus [cytosol] ⇌ 31-O-Desmethyl,19-Hydroxy,37, 39-Epoxy-tacrolimus [endoplasmic reticulum]. EPOXTACitr, no gene assigned.
- des-isopropyl-dihydro-fluvastatin-tetranor [cytosol] ⇌ des-isopropyl-dihydro-fluvastatin-tetranor [endoplasmic reticulum]. FVSTETitr, no gene assigned.
- UDP-glucuronate + des-isopropyl-dihydro-fluvastatin-tetranor → H+ + UDP + des-isopropyl-dihydro-fluvastatin-tetranor-glucuronide in the endoplasmic reticulum. glucuronidation of des-isopropyl-dihydro-fluvastatin-tetranor, no gene assigned. PMID 8104114.
- des-isopropyl-dihydro-fluvastatin-tetranor-glucuronide [cytosol] ⇌ des-isopropyl-dihydro-fluvastatin-tetranor-glucuronide [endoplasmic reticulum]. FVSTETGLUitr, no gene assigned.
- glucuronide-thiomethyl-acetaminophen conjugate [cytosol] ⇌ glucuronide-thiomethyl-acetaminophen conjugate [endoplasmic reticulum]. GTACMPitr, no gene assigned.
- thiomethyl-sulphoxide-acetaminophen-glucuronide [cytosol] ⇌ thiomethyl-sulphoxide-acetaminophen-glucuronide [endoplasmic reticulum]. TSACMGLUCitr, no gene assigned.
- H2O2 [endoplasmic reticulum] ⇌ H2O2 [cytosol]. H2O2itr, encoded by AQP11 or AQP8. PMID 31546170. Rhea 74375; MetaNetX MNXR98640.
- H2O + NAD+ + UDP-glucuronate → CO2 + NADH + udp-ribose in the cytosol. UDPRIBc, no gene assigned.
- PAPS [endoplasmic reticulum] ⇌ PAPS [cytosol]. PAPSitr, no gene assigned. MetaNetX MNXR188617.
- PAPS + acetaminophen/paracetamol → H+ + PAP + sulphate-conjugate-acetaminophen in the cytosol. sulphation of acetaminophen in hepatocytes (EC 2.8.2.1), encoded by SULT1A1. PMID 2088871, 11535246, 9194521, 11215692.
- ATP [cytosol] + H2O [cytosol] + sulphate-conjugate-acetaminophen [cytosol] → ADP [cytosol] + H+ [cytosol] + Pi [cytosol] + sulphate-conjugate-acetaminophen [extracellular]. efflux of acetaminophen-sulphate into hepatic vein, encoded by ABCC3 or ABCC4. PMID 17640958.
- PAPS + cyclosporine → H+ + PAP + cyclosporine-sulphate in the cytosol. conjugation of cyclosporine with sulphate for excretion in hepatocytes, no gene assigned. PMID 8361996.
- ATP [cytosol] + H2O [cytosol] + cyclosporine-sulphate [cytosol] → ADP [cytosol] + H+ [cytosol] + Pi [cytosol] + cyclosporine-sulphate [extracellular]. efflux of cyclosporine-sulphate into bile, no gene assigned. PMID 8361996, 8595701, 3276417, 1788988. https://link.springer.com/chapter/10.1007/978-1-4419-0840-7_2
- cyclosporine-sulphate [cytosol] ⇌ cyclosporine-sulphate [extracellular]. efflux of cyclosporine-sulphate into hepatic vein, no gene assigned. PMID 8361996, 8595701, 3276417, 1788988. https://link.springer.com/chapter/10.1007/978-1-4419-0840-7_2
- PAPS + thiomethyl-conjugate-acetaminophen → H+ + PAP + sulphate-conjugate of thiomethyl-acetaminophen in the cytosol. sulphation of thiomethyl-acetaminophen conjugate in hepatocytes, no gene assigned. PMID 1026559.
- ATP [cytosol] + H2O [cytosol] + sulphate-conjugate of thiomethyl-acetaminophen [cytosol] → ADP [cytosol] + H+ [cytosol] + Pi [cytosol] + sulphate-conjugate of thiomethyl-acetaminophen [extracellular]. efflux of sulphate-thiomethyl-acetaminophen conjugate into hepatic vein, no gene assigned. PMID 1026559, 11215692.
- PAPS + thiomethyl-sulphoxide-conjugate-acetaminophen → H+ + PAP + thiomethyl-sulphoxide-acetaminophen-sulphate in the cytosol. sulphation of thiomethyl-sulphoxide-conjugate of acetaminophen in hepatocytes, no gene assigned. PMID 1026559.
- ATP [cytosol] + H2O [cytosol] + thiomethyl-sulphoxide-acetaminophen-sulphate [cytosol] → ADP [cytosol] + H+ [cytosol] + Pi [cytosol] + thiomethyl-sulphoxide-acetaminophen-sulphate [extracellular]. efflux of thiomethyl-sulphoxide-acetaminophen-sulphate into hepatic vein, no gene assigned. PMID 1026559, 11215692.
- H+ + NADPH + O2 + Tacrolimus → 12-HT or M-VI, 12-hydroxy tacrolimus + H2O + NADP+ in the endoplasmic reticulum. oxidation of tacrolimus in hepatocytes (EC 1.14.13.-, 1.14.14.1), encoded by CYP3A5 or CYP3A4. PMID 16501005, 12190331, 7536652, 1382896, 17965516.
- 12-HT or M-VI, 12-hydroxy tacrolimus [endoplasmic reticulum] ⇌ 12-HT or M-VI, 12-hydroxy tacrolimus [cytosol]. 12HTACRitr, no gene assigned.
- ATP [cytosol] + 12-HT or M-VI, 12-hydroxy tacrolimus [cytosol] + H2O [cytosol] → ADP [cytosol] + 12-HT or M-VI, 12-hydroxy tacrolimus [extracellular] + H+ [cytosol] + Pi [cytosol]. efflux of 12-hydroxy tacrolimus into intestinal lumen by ABC transporter, no gene assigned. PMID 12190331.
- 12-HT or M-VI, 12-hydroxy tacrolimus [cytosol] ⇌ 12-HT or M-VI, 12-hydroxy tacrolimus [extracellular]. exit of 12-hydroxy tacrolimus into portal blood, no gene assigned. PMID 12676880, 8732283, 12676880.
- 13-O-desmethyl tacrolimus, 13-DMT or M-I + H+ + SAH → 13,31-O-Didesmethyl-tacrolimus + SAM in the endoplasmic reticulum. 13-O-desmethyl tacrolimus,... to 13,31-O-Didesmethyl-tacrolimus conversion, no gene assigned. PMID 12190331, 7536652, 17965516.
- 13,31-O-Didesmethyl-tacrolimus [endoplasmic reticulum] ⇌ 13,31-O-Didesmethyl-tacrolimus [cytosol]. 13HTACRitr, no gene assigned.
- ATP [cytosol] + 13,31-O-Didesmethyl-tacrolimus [cytosol] + H2O [cytosol] → ADP [cytosol] + 13,31-O-Didesmethyl-tacrolimus [extracellular] + H+ [cytosol] + Pi [cytosol]. efflux of 13,31-O-Didesmethyl-tacrolimus into bile, no gene assigned. PMID 10348790, 17965516, 12190331, 7534100.
- 13,31-O-Didesmethyl-tacrolimus [cytosol] → 13,31-O-Didesmethyl-tacrolimus [extracellular]. exit of 13,31-O-Didesmethyl-tacrolimus into hepatic vein, no gene assigned. PMID 10348790, 17965516, 12190331, 7534100.
- H+ + SAH + 31-DMT or M-II, 31-O-desmethyl tacrolimus → 13,31-O-Didesmethyl-tacrolimus + SAM in the endoplasmic reticulum. SAH to 13,31-O-Didesmethyl-tacrolimus conversion, no gene assigned. PMID 12190331, 7536652, 17965516.
- H+ + SAH + Tacrolimus → 13-O-desmethyl tacrolimus, 13-DMT or M-I + SAM in the endoplasmic reticulum. demthylation of tacrolimus to 13-O-desmethyl tacrolimus in hepatocytes, no gene assigned. PMID 16501005, 12190331, 7536652, 1382896.
- 13-O-desmethyl tacrolimus, 13-DMT or M-I + H+ + SAH → 13,15-O-didesmethyl tacrolimus + SAM in the endoplasmic reticulum. 13-O-desmethyl tacrolimus to 13,15-O-didesmethyl tacrolimus conversion, no gene assigned. PMID 16501005, 12190331, 7536652, 1382896.
- 13,15-O-didesmethyl tacrolimus [endoplasmic reticulum] ⇌ 13,15-O-didesmethyl tacrolimus [cytosol]. 1513TACRitr, no gene assigned.
- ATP [cytosol] + 13,15-O-didesmethyl tacrolimus [cytosol] + H2O [cytosol] → ADP [cytosol] + 13,15-O-didesmethyl tacrolimus [extracellular] + H+ [cytosol] + Pi [cytosol]. 13,15-O-didesmethyl tacrolimus phosphorylation, no gene assigned. PMID 12190331.
- 13,15-O-didesmethyl tacrolimus [cytosol] ⇌ 13,15-O-didesmethyl tacrolimus [extracellular]. exit of 13,15-O-didesmethyl tacrolimus into portal blood, no gene assigned. PMID 12676880, 8732283, 12676880.
- 13-O-desmethyl tacrolimus, 13-DMT or M-I [endoplasmic reticulum] ⇌ 13-O-desmethyl tacrolimus, 13-DMT or M-I [cytosol]. 13DMTitr, no gene assigned.
- ATP [cytosol] + 13-O-desmethyl tacrolimus, 13-DMT or M-I [cytosol] + H2O [cytosol] → ADP [cytosol] + 13-O-desmethyl tacrolimus, 13-DMT or M-I [extracellular] + H+ [cytosol] + Pi [cytosol]. efflux of 13-O-desmethyl tacrolimus into intestinal lumen by ABC transporter, no gene assigned. PMID 12190331.
- 13-O-desmethyl tacrolimus, 13-DMT or M-I [cytosol] ⇌ 13-O-desmethyl tacrolimus, 13-DMT or M-I [extracellular]. exit of 13-O-desmethyl tacrolimus into portal blood, no gene assigned. PMID 12676880, 8732283, 12676880.
- H+ + NADPH + O2 + 4-OH-midazolam → 1,4-Dihydroxy-midazolam + H2O + NADP+ in the endoplasmic reticulum. oxidation of 4-OH-midazolam to 1,4-Dihydroxy-midazolam in hepatocytes (EC 1.14.13.-, 1.14.14.1), encoded by CYP3A5 or CYP3A4. PMID 8689807, 3196361, 8185679, 18256203, 17635335.
- 1,4-Dihydroxy-midazolam [endoplasmic reticulum] ⇌ 1,4-Dihydroxy-midazolam [cytosol]. 14HMDZitr, no gene assigned.
- 1,4-Dihydroxy-midazolam [cytosol] ⇌ 1,4-Dihydroxy-midazolam [extracellular]. efflux of 1,4-Dihydroxy-midazolam into hepatic vein, no gene assigned. PMID 18256203, 7199324.
- 1'-OH-midazolam + H+ + NADPH + O2 → 1,4-Dihydroxy-midazolam + H2O + NADP+ in the endoplasmic reticulum. oxidation of 1-OH-midazolam to 1,4-Dihydroxy-midazolam in hepatocytes (EC 1.14.13.-, 1.14.14.1), encoded by CYP3A5 or CYP3A4. PMID 8689807, 3196361, 8185679, 18256203, 17635335.
- 15-DMT or M-III, 15-O-desmethyl tacrolimus + H+ + SAH → 13,15-O-didesmethyl tacrolimus + SAM in the endoplasmic reticulum. 15-DMT or M-III to 13,15-O-didesmethyl tacrolimus conversion, no gene assigned. PMID 12190331, 7536652, 17965516.
- 15-DMT or M-III, 15-O-desmethyl tacrolimus + H+ + SAH → 15,31-O-Didesmethyl-tacrolimus + SAM in the endoplasmic reticulum. 15-DMT or M-III,... to 15,31-O-Didesmethyl-tacrolimus conversion, no gene assigned. PMID 12190331, 7536652, 17965516.
- 15,31-O-Didesmethyl-tacrolimus [endoplasmic reticulum] ⇌ 15,31-O-Didesmethyl-tacrolimus [cytosol]. 1531TACRitr, no gene assigned.
- ATP [cytosol] + 15,31-O-Didesmethyl-tacrolimus [cytosol] + H2O [cytosol] → ADP [cytosol] + 15,31-O-Didesmethyl-tacrolimus [extracellular] + H+ [cytosol] + Pi [cytosol]. efflux of 15, 31-O-Didesmethyl-tacrolimus into bile, no gene assigned. PMID 10348790, 17965516, 12190331, 7534100.
- 15,31-O-Didesmethyl-tacrolimus [cytosol] → 15,31-O-Didesmethyl-tacrolimus [extracellular]. exit of 15, 31-O-Didesmethyl-tacrolimus into hepatic vein, no gene assigned. PMID 10348790, 17965516, 12190331, 7534100.
- H+ + SAH + 31-DMT or M-II, 31-O-desmethyl tacrolimus → 15,31-O-Didesmethyl-tacrolimus + SAM in the endoplasmic reticulum. SAH to 15,31-O-Didesmethyl-tacrolimus conversion, no gene assigned. PMID 12190331, 7536652, 17965516.
- H+ + SAH + Tacrolimus → 15-DMT or M-III, 15-O-desmethyl tacrolimus + SAM in the endoplasmic reticulum. demethylation of tacrolimus to 15-O-desmethyl tacrolimus in hepatocytes, no gene assigned. PMID 16501005, 12190331, 7536652, 1382896.
- 15-DMT or M-III, 15-O-desmethyl tacrolimus [endoplasmic reticulum] ⇌ 15-DMT or M-III, 15-O-desmethyl tacrolimus [cytosol]. 15DMTitr, no gene assigned.
- ATP [cytosol] + 15-DMT or M-III, 15-O-desmethyl tacrolimus [cytosol] + H2O [cytosol] → ADP [cytosol] + 15-DMT or M-III, 15-O-desmethyl tacrolimus [extracellular] + H+ [cytosol] + Pi [cytosol]. efflux of 15-O-desmethyl tacrolimus into intestinal lumen by ABC transporter, no gene assigned. PMID 12190331.
- 15-DMT or M-III, 15-O-desmethyl tacrolimus [cytosol] ⇌ 15-DMT or M-III, 15-O-desmethyl tacrolimus [extracellular]. exit of 15-O-desmethyl tacrolimus into portal blood, no gene assigned. PMID 12676880, 8732283, 12676880.
- 1'-OH-midazolam + UDP-glucuronate → 1'-OH-midazolam-glucuronide + H+ + UDP in the endoplasmic reticulum. glucuronidation of 1-OH-midazolam in enterocytes (EC 2.4.1.17), encoded by UGT2B4 or UGT2B7 or UGT1A4. PMID 17998299.
- H+ + NADPH + O2 + Midazolam → 1'-OH-midazolam + H2O + NADP+ in the endoplasmic reticulum. oxidation of midazolam to 1-OH-midazolam in hepatocytes (EC 1.14.13.-, 1.14.14.1), encoded by CYP3A5 or CYP3A4. PMID 8689807, 3196361, 8185679, 18256203, 17635335.
- 1'-OH-midazolam [endoplasmic reticulum] ⇌ 1'-OH-midazolam [cytosol]. 1OHMDZitr, no gene assigned.
- 1'-OH-midazolam [cytosol] ⇌ 1'-OH-midazolam [extracellular]. efflux of 1-OH-midazolam into portal blood, no gene assigned. PMID 17498391.
- H+ + SAH + Tacrolimus → SAM + 31-DMT or M-II, 31-O-desmethyl tacrolimus in the endoplasmic reticulum. demethylation of tacrolimus to 31-O-desmethyl tacrolimus in hepatocytes, no gene assigned. PMID 16501005, 12190331, 7536652, 1382896.
- 31-DMT or M-II, 31-O-desmethyl tacrolimus [endoplasmic reticulum] ⇌ 31-DMT or M-II, 31-O-desmethyl tacrolimus [cytosol]. 31DMTitr, no gene assigned.
- ATP [cytosol] + H2O [cytosol] + 31-DMT or M-II, 31-O-desmethyl tacrolimus [cytosol] → ADP [cytosol] + H+ [cytosol] + Pi [cytosol] + 31-DMT or M-II, 31-O-desmethyl tacrolimus [extracellular]. efflux of 31-O-desmethyl tacrolimus into intestinal lumen by ABC transporter, no gene assigned. PMID 12190331.
- 31-DMT or M-II, 31-O-desmethyl tacrolimus [cytosol] ⇌ 31-DMT or M-II, 31-O-desmethyl tacrolimus [extracellular]. exit of 31-O-desmethyl tacrolimus into portal blood, no gene assigned. PMID 12676880, 8732283, 12676880.
- H2O + 3''-hydroxy-lovastatin lactone form → H+ + 3''-hydroxy-lovastatin acid form in the cytosol. conversion of 3-hydroxy-lovastatin lactone to acid form (EC 3.1.1.2), encoded by PON3. PMID 1929403.
- ATP [cytosol] + H2O [cytosol] + 3''-hydroxy-lovastatin acid form [cytosol] → ADP [cytosol] + H+ [cytosol] + Pi [cytosol] + 3''-hydroxy-lovastatin acid form [extracellular]. release of 3-hydroxy-lovastatin acid form into bile, no gene assigned. PMID 1929403.
- H+ + NADPH + O2 + acetaminophen/paracetamol → H2O + NADP+ + 3-hydroxy-acetaminophen in the endoplasmic reticulum. oxidation of acetaminophen to 3-OH-acetaminophen in hepatocytes (EC 1.14.13.-), encoded by CYP2E1 or CYP2A6. PMID 27147854, 11095574.
- ATP [cytosol] + H2O [cytosol] + 4-beta-OH-gliclazide [cytosol] → ADP [cytosol] + H+ [cytosol] + Pi [cytosol] + 4-beta-OH-gliclazide [extracellular]. excretion of 4-beta-OH-gliclazide into bile, no gene assigned. PMID 1794262.